Fructose and mannose metabolism - Pseudonocardia sp. AL041005-10
KEGG pathway psea00051
Organism: Pseudonocardia sp. AL041005-10 (Prokaryotes > Bacteria > Actinomycetota > Pseudonocardia)
Derived from the reference map by orthology, which does not show that the pathway is active here.
Class: Metabolism > Carbohydrate metabolism

[GDP-Man biosynthesis, Fru-6P => GDP-Man (module M01000, partly present)]
1. D-Fructose 6-phosphate <=> D-Mannose 6-phosphate. D-Mannose 6-phosphate <=> D-Fructose 6-phosphate (R00772, EC 5.3.1.8). Catalysed by mannose-6-phosphate isomerase: WY02_11475.
2. D-Mannose 6-phosphate <=> D-Mannose 1-phosphate (R01818, EC 5.4.2.8). Catalysed by phosphomannomutase: manB (WY02_11485).
3. D-Mannose 1-phosphate => GDP-mannose. Reaction R00885. No gene is listed for this step.

[Further reactions]
- D-Fructose => D-Fructose 6-phosphate. ATP + D-Fructose <=> ADP + D-Fructose 6-phosphate (R00760, EC 2.7.1.4). Catalysed by fructokinase: WY02_23350.
- D-Fructose 6-phosphate => D-Fructose 1,6-bisphosphate. ATP + D-Fructose 6-phosphate <=> ADP + D-Fructose 1,6-bisphosphate (R00756, EC 2.7.1.11). Catalysed by 6-phosphofructokinase 1: WY02_14600.
- D-Fructose 1,6-bisphosphate => D-Fructose 6-phosphate. D-Fructose 1,6-bisphosphate + H2O <=> D-Fructose 6-phosphate + Orthophosphate (R00762, EC 3.1.3.11). Catalysed by fructose-1,6-bisphosphatase II: WY02_20985.
- D-Fructose 1,6-bisphosphate <=> D-Glyceraldehyde 3-phosphate. D-Fructose 1,6-bisphosphate <=> Glycerone phosphate + D-Glyceraldehyde 3-phosphate (R01068, EC 4.1.2.13). Catalysed by fructose-bisphosphate aldolase, class II: WY02_15585.
- D-Glyceraldehyde 3-phosphate <=> Glycerone phosphate (R01015, EC 5.3.1.1). Catalysed by triosephosphate isomerase (TIM): WY02_03805.
- D-Fructose 1-phosphate <=> Glycerone phosphate + D-Glyceraldehyde (R02568, EC 4.1.2.13). Catalysed by fructose-bisphosphate aldolase, class II: WY02_15585.
- D-Fructose 1-phosphate => D-Fructose 1,6-bisphosphate. ATP + D-Fructose 1-phosphate <=> ADP + D-Fructose 1,6-bisphosphate (R13203, EC 2.7.1.56). Catalysed by 1-phosphofructokinase: WY02_14705.
- D-Fructose => D-Fructose 1-phosphate. Protein N(pi)-phospho-L-histidine + D-Fructose <=> Protein histidine + D-Fructose 1-phosphate (R03232, EC 2.7.1.202). Catalysed by fructose PTS system EIIA component: WY02_14710; fructose PTS system EIIBC or EIIC component: WY02_14715.
- 2,4-Diketo-3-deoxy-L-fuconate => (S)-Lactate. 2,4-Diketo-3-deoxy-L-fuconate + H2O <=> (S)-Lactate + Pyruvate (R10691, EC 3.7.1.26). Catalysed by 2,4-didehydro-3-deoxy-L-rhamnonate hydrolase: WY02_17415.
- D-Sorbitol <=> D-Fructose. D-Sorbitol + NAD+ <=> D-Fructose + NADH + H+ (R00875, EC 1.1.1.14). Catalysed by L-iditol 2-dehydrogenase: WY02_19540.
- alpha-D-Glucose <=> D-Fructose (R00878, EC 5.3.1.5). Catalysed by xylose isomerase: WY02_09755.
- D-Allose 6-phosphate <=> D-Allulose 6-phosphate (R09030, EC 5.3.1.6). Catalysed by ribose 5-phosphate isomerase B: WY02_18485, WY02_09725.
- Mannitol <=> D-Fructose. Mannitol + NAD+ <=> D-Fructose + NADH + H+ (R00868, EC 1.1.1.67). Catalysed by mannitol 2-dehydrogenase: WY02_01650.
- D-Mannitol 1-phosphate <=> Mannitol. D-Mannitol 1-phosphate + H2O <=> Mannitol + Orthophosphate (R02167, EC 3.1.3.22). Catalysed by mannitol-1-/sugar-/sorbitol-6-phosphatase: WY02_23795.
